One subsystem of Carnobacterium_maltaromaticum_S44_bc39_testmultiplegenomes (TheMEMOLab/SalmonMicrobialGenomeAtlas_SMGA), a genome-scale metabolic model of Carnobacterium maltaromaticum: 3 reactions and 2 genes.

- 2-phosphonatoglycolate(3-) + H2O -> glycolate + phosphate in the cytosol. Phosphoglycolate Phosphatase (EC 3.1.3.18), encoded by Carnobacterium_maltaromaticum_S44_bc39__testmultiplegenomes.RAST.CDS.368.
- 2-Hydroxy-3-oxopropanoate + H+ + NADH -> D-glycerate + NAD+ in the cytosol. tartronate semialdehyde reductase irreversible, encoded by Carnobacterium_maltaromaticum_S44_bc39__testmultiplegenomes.RAST.CDS.2710.
- 2-Hydroxy-3-oxopropanoate + H+ + NADPH <-> D-glycerate + NADP+ in the cytosol. tartronate semialdehyde reductase, NADP, encoded by Carnobacterium_maltaromaticum_S44_bc39__testmultiplegenomes.RAST.CDS.2710.

Subsystem: Glyoxylate and dicarboxylate metabolism